One subsystem of 397_or_mb1_mdr_rdr_dp_mb2_lib_bz_fix (JorgeAEP/JorgeEspejel_MasterThesis), a genome-scale metabolic model of an organism or community that the file does not name: 7 reactions and 9 genes.
The model file names no subsystems; reactions are grouped by the subsystem or pathway that their identifiers have in BiGG, VMH, KEGG or MetaCyc, so a group may be only a fragment of its pathway.

1. Isocitrate lyase, EC 4.1.3.1
   Isocitrate → Glyoxylate + Succinate  (cytosol)
   Genes: NHOLFE_03107

2. Malate synthase, EC 2.3.3.9
   Acetyl-CoA + Glyoxylate + H2O → CoA + H+ + L-Malate  (cytosol)
   Genes: NHOLFE_01288

3. Malic enzyme (NADP), EC 1.1.1.40
   L-Malate + NADP+ → CO2 + NADPH + Pyruvate  (cytosol)
   Genes: NHOLFE_00295

4. Inorganic diphosphatase, EC 3.6.1.1
   H2O + Diphosphate → H+ + 2 Phosphate  (cytosol)
   Genes: NHOLFE_01021 or NHOLFE_01497 or NHOLFE_04785 or NHOLFE_05780

5. Inorganic triphosphatase, EC 3.6.1.25
   H2O + Inorganic triphosphate → H+ + Phosphate + Diphosphate  (cytosol)
   Genes: NHOLFE_01021 or NHOLFE_04785

6. Phosphoenolpyruvate carboxylase, EC 4.1.1.31
   CO2 + H2O + Phosphoenolpyruvate → H+ + Oxaloacetate + Phosphate  (cytosol)
   Genes: NHOLFE_05839

7. Phosphoenolpyruvate carboxykinase, EC 4.1.1.49
   ATP + Oxaloacetate → ADP + CO2 + Phosphoenolpyruvate  (cytosol)
   Genes: NHOLFE_00458

Subsystem: Anaplerotic Reactions